AGORA2 Campylobacter jejuni subsp jejuni 51037: Nucleotide sugar metabolism
Organism: Campylobacter jejuni subsp jejuni 51037
6 reactions and 10 genes.

reaction | equation | compartment | EC | gene rule | PMID
GTP:alpha-D-glucose-1-phosphate guanylyltransferase | D-Glucose 1-phosphate + GTP + H+ -> GDP-glucose + Diphosphate | cytosol | - | WP_032601859.1 or CJE28_RS05585 | -
CDP-3,6-dideoxy-D-glucose 2-epimerase | CDP-3,6-dideoxy-D-glucose <-> CDP-3,6-dideoxy-D-mannose | cytosol | - | WP_002858369.1 or CJE28_RS00690 | -
ADP:glucose-1-phosphate adenylyltransferase | ADP + D-Glucose 1-phosphate + H+ <-> ADP alpha-D-glucoside(2-) + phosphate | cytosol | - | WP_002888517.1 | -
Glucose-1-Phosphate Thymidylyltransferase | dTTP + D-Glucose 1-phosphate + H+ -> dTDP-glucose(2-) + Diphosphate | cytosol | 2.7.7.24 | WP_002869595.1 or CJE28_RS07110 | -
DTDPglucose 4, 6-Dehydratase | dTDP-glucose(2-) -> dTDP-4-dehydro-6-deoxy-alpha-D-glucose(2-) + H2O | cytosol | 4.2.1.46 | CJE28_RS07105 or WP_002860226.1 | -
UDP-4-amino-4-deoxy-L-arabinose--oxoglutarate aminotransferase | L-glutamate + UDP-4-ketopentose <-> 2-Oxoglutarate + UDP-4-amino-4-deoxy-L-arabinose | cytosol | - | WP_002872450.1 | -

Genes: WP_032601859.1, CJE28_RS05585, WP_002858369.1, CJE28_RS00690, WP_002888517.1, WP_002869595.1, CJE28_RS07110, WP_002872450.1, CJE28_RS07105, WP_002860226.1